Gut microbiome atlas model msp_0337: Biosynthesis of unsaturated fatty acids
Organism: [Eubacterium] sp. 38 16 & CAG:146 (metagenomic species pangenome msp_0337)
6 reactions.
The model file names no subsystems; reactions are grouped by the subsystem or pathway that their identifiers have in BiGG, VMH, KEGG or MetaCyc, so a group may be only a fragment of its pathway.

reaction | equation | compartment | EC | gene rule | PMID
rxn07573 | NADPH + H+ + 3-Oxostearoyl-CoA → NADP + 3-Hydroxystearoyl-CoA | cytosol | 1.1.1.- | - | -
fatty-acid-CoA thioesterase (octadecanoate) | H2O + strcoa → CoA + H+ + ocdca | cytosol | 3.1.2.2 | - | -
Oleoyl-CoA hydrolase | H2O + Oleoyl-CoA → CoA + H+ + Oleate | cytosol | 3.1.2.2 | - | -
Linoleoyl-CoA hydrolase | H2O + Linoleoyl-CoA → CoA + H+ + Linoleate | cytosol | 3.1.2.2 | - | -
rxn11713 | H2O + alpha-Linolenoyl-CoA → CoA + H+ + Linolenate | cytosol | 3.1.2.2 | - | -
rxn11716 | H2O + gamma-Linolenoyl-CoA → CoA + H+ + Gamolenic acid | cytosol | 3.1.2.2 | - | -